One subsystem of AGORA2 Lachnospiraceae bacterium 7 1 58FAA, a genome-scale metabolic model of Lachnospiraceae bacterium 7 1 58FAA, version 2.01: 6 reactions and 11 genes.
Reactions are grouped by the subsystem they have in other AGORA2 strains.

reaction | equation | compartment | EC | gene rule | PMID
S Propane 1 2 diol dehydratase | (S)-propane-1,2-diol => Water + Propanal | cytoplasm | 4.2.1.28 | HMPREF0995_RS00125 or HMPREF0995_RS00135 or HMPREF0995_RS00130 | -
Acetoacetyl Coenzyme A:Acetate Coa-Transferase | Acetoacetate + ATP + Coenzyme A => Acetoacetyl-CoA + AMP + Diphosphate | cytoplasm | 6.2.1.16 | (HMPREF0995_RS08255 or HMPREF0995_RS22790) and unknown gene | -
Methylmalonyl-CoA mutase | Succinyl-CoA <=> (R)-methylmalonyl-CoA(5-) | cytoplasm | 5.4.99.2 | HMPREF0995_RS25870 | -
methylmalonyl-CoA epimerase | (R)-methylmalonyl-CoA(5-) <=> (S)-methylmalonyl-CoA(5-) | cytoplasm | 5.1.99.1 | HMPREF0995_RS25855 | -
2-Oxobutanoate formate lyase | 2-Oxobutanoate + Coenzyme A => Formate + Propanoyl-CoA | cytoplasm | 2.3.1.54 | HMPREF0995_RS26090 or HMPREF0995_RS18030 or HMPREF0995_RS29685 | -
Phosphate acetyltransferase | hydrogenphosphate + Propanoyl-CoA => Coenzyme A + Propanoyl phosphate | cytoplasm | 2.3.1.8 | HMPREF0995_RS22510 | -

Subsystem: Propanoate metabolism